Alternate Carbon Metabolism in Escherichia coli str. K-12 substr. MG1655
Subsystem of EX_glcn_e10.0-EX_tyr__L_e15.0Context_Model (extrevaro/e-merlin), a genome-scale metabolic model of Escherichia coli str. K-12 substr. MG1655. It holds 51 reactions and 62 genes.
The model file names no subsystems; reactions are grouped by the subsystem or pathway that their identifiers have in BiGG, VMH, KEGG or MetaCyc, so a group may be only a fragment of its pathway.

reaction | equation | compartment | EC | gene rule | PMID
A5PISO: Arabinose-5-phosphate isomerase | D-Ribulose 5-phosphate <-> D-Arabinose 5-phosphate | cytosol | 5.3.1.13 | gutQ or kdsD | -
ACNML: N-Acetylneuraminate lyase | N-Acetylneuraminate -> N-Acetyl-D-mannosamine + Pyruvate | cytosol | 4.1.3.3 | nanA | -
MCITL2: Methylisocitrate lyase | Methylisocitrate <-> Pyruvate + Succinate | cytosol | 4.1.3.30 | prpB | -
5DGLCNR: 5-dehydro-D-gluconate reductase | 5-Dehydro-D-gluconate + H+ + NADPH <-> D-Gluconate + NADP+ | cytosol | 1.1.1, 1.1.1.69 | idnO | -
GNK: Gluconokinase | ATP C10H12N5O13P3 + D-Gluconate -> 6-Phospho-D-gluconate + ADP C10H12N5O10P2 + H+ | cytosol | 2.7.1.12 | gntK or idnK | -
ADNUC: Adenosine hydrolase | Adenosine + H2O -> Adenine + D-Ribose | cytosol | 3.2.2.1, 3.2.2.7, 3.2.2.8 | rihC | -
RBK: Ribokinase | ATP C10H12N5O13P3 + D-Ribose -> ADP C10H12N5O10P2 + H+ + Alpha-D-Ribose 5-phosphate | cytosol | 2.7.1.15 | rbsK | -
PPM: Phosphopentomutase | Alpha-D-Ribose 1-phosphate <-> Alpha-D-Ribose 5-phosphate | cytosol | 5.4.2, 5.4.2.2, 5.4.2.7 | yhfW or deoB | -
AMANAPEr: N-acetylmannosamine 6-phosphate epimerase | N-Acetyl-D-mannosamine 6-phosphate <-> N-Acetyl-D-glucosamine 6-phosphate | cytosol | 5.1.3.9 | nanE | -
AGDC: N-acetylglucosamine-6-phosphate deacetylase | N-Acetyl-D-glucosamine 6-phosphate + H2O -> Acetate + D-Glucosamine 6-phosphate | cytosol | 3.5.1.25 | nagA | -
G6PDA: Glucosamine-6-phosphate deaminase | D-Glucosamine 6-phosphate + H2O -> D-Fructose 6-phosphate + Ammonium | cytosol | 3.5.99.6 | nagB | -
ALLULPE: Allulose 6-phosphate epimerase | Allulose 6-phosphate <-> D-Fructose 6-phosphate | cytosol | 5.1.3, 5.1.3.- | alsE | -
SBTPD: Sorbitol-6-phosphate dehydrogenase | NAD+ + D-Sorbitol 6-phosphate <-> D-Fructose 6-phosphate + H+ + NADH | cytosol | 1.1.1.140 | srlD | -
ALTRH: Altronate hydrolase | D-Altronate -> 2-Dehydro-3-deoxy-D-gluconate + H2O | cytosol | 4.2.1.7 | uxaA | -
DDGLK: 2-dehydro-3-deoxygluconokinase | 2-Dehydro-3-deoxy-D-gluconate + ATP C10H12N5O13P3 -> 2-Dehydro-3-deoxy-D-gluconate 6-phosphate + ADP C10H12N5O10P2 + H+ | cytosol | 2.7.1.178, 2.7.1.45 | kdgK | -
CYTDH: Cytidine hydrolase | Cytidine + H2O -> Cytosine + D-Ribose | cytosol | 3.2.2.3, 3.2.2.8 | rihC or rihA or rihB | -
DOGULNR: 2,3 dioxo-L-gulonate reductase | 2,3-Dioxo-L-gulonate + H+ + NADH -> 3-Dehydro-L-gulonate + NAD+ | cytosol | 1.1.1.130 | yiaK | -
3KGK: 3-keto-L-gulonate kinase | 3-Dehydro-L-gulonate + ATP C10H12N5O13P3 -> 3-keto-L-gulonate-6-phosphate + ADP C10H12N5O10P2 + H+ | cytosol | 2.7.1.53 | lyxK | -
KG6PDC: 3-keto-L-gulonate 6-phosphate decarboxylase | 3-keto-L-gulonate-6-phosphate + H+ -> CO2 + L-Xylulose 5-phosphate | cytosol | 4.1.1.85 | sgbH or ulaD | -
DKGLCNR1: 2,5-diketo-D-gluconate reductase | 2,5-diketo-D-gluconate + H+ + NADPH -> 2-Dehydro-L-gulonate + NADP+ | cytosol | - | dkgB or dkgA | -
FCLPA: L-fuculose 1-phosphate aldolase | L-Fuculose 1-phosphate <-> Dihydroxyacetone phosphate + L-Lactaldehyde | cytosol | 4.1.2.17 | ygbL or fucA | -
G3PD2: Glycerol-3-phosphate dehydrogenase (NADP) | Glycerol 3-phosphate + NADP+ <-> Dihydroxyacetone phosphate + H+ + NADPH | cytosol | 1.1.1.94 | gpsA | -
TGBPA: Tagatose-bisphosphate aldolase | D-Tagatose 1,6-biphosphate <-> Dihydroxyacetone phosphate + Glyceraldehyde 3-phosphate | cytosol | 4.1.2.40 | (gatZ and gatY) or (kbaZ and kbaY) | -
FRULYSE: Fructoselysine 3-epimerase | Psicoselysine <-> Fructoselysine | cytosol | - | frlC | -
G2PPpp: Glycerol 2-phosphate phosphatase (periplasmic) | Glycerol 2-phosphate + H2O -> Glycerol + Phosphate | periplasm | 3.1.3.19 | aphA | -
GLCRD: Glucarate dehydratase | D-Glucarate -> 5-Dehydro-4-deoxy-D-glucarate + H2O | cytosol | 4.2.1.40 | gudD or gudX | -
GLCRAL: 5-dehydro-4-deoxyglucarate aldolase | 5-Dehydro-4-deoxy-D-glucarate -> 2-Hydroxy-3-oxopropanoate + Pyruvate | cytosol | 4.1.2.20 | garL | -
HPYRI: Hydroxypyruvate isomerase | Hydroxypyruvate <-> 2-Hydroxy-3-oxopropanoate | cytosol | 5.3.1.22 | hyi | -
TRSARr: Tartronate semialdehyde reductase | 2-Hydroxy-3-oxopropanoate + H+ + NADH <-> (R)-Glycerate + NAD+ | cytosol | 1.1.1, 1.1.1.60 | glxR or garR | -
GALKr: Galactokinase | ATP C10H12N5O13P3 + D-Galactose <-> ADP C10H12N5O10P2 + Alpha-D-Galactose 1-phosphate + H+ | cytosol | 2.7.1.6 | galK or wcaK | -
UGLT: UDPglucose--hexose-1-phosphate uridylyltransferase | Alpha-D-Galactose 1-phosphate + UDPglucose <-> D-Glucose 1-phosphate + UDPgalactose | cytosol | 2.7.7.12 | galT | -
PGMT: Phosphoglucomutase | D-Glucose 1-phosphate <-> D-Glucose 6-phosphate | cytosol | 5.4.2.2, 5.4.2.5, 5.4.2.8 | pgm or yqaB | -
UDPG4E: UDPglucose 4-epimerase | UDPglucose <-> UDPgalactose | cytosol | 5.1.3.2 | galE | -
GLTPD: Galactitol-1-phosphate dehydrogenase | Galactitol 1-phosphate + NAD+ <-> H+ + NADH + D-Tagatose 6-phosphate | cytosol | 1.1.1.251, 1.1.1. | gatD | -
PFK_2: Phosphofructokinase | ATP C10H12N5O13P3 + D-Tagatose 6-phosphate -> ADP C10H12N5O10P2 + H+ + D-Tagatose 1,6-biphosphate | cytosol | 2.7.1.11, 2.7.1.144, 2.7.1.56 | pfkA | -
GLYK: Glycerol kinase | ATP C10H12N5O13P3 + Glycerol -> ADP C10H12N5O10P2 + Glycerol 3-phosphate + H+ | cytosol | 2.7.1.30 | glpK | -
HKNDDH: 2-hydroxy-6-ketonona-2,4-dienedioic acid hydrolase | H2O + 2-Hydroxy-6-oxonona-2,4-diene-1,9-dioate -> H+ + 2-Oxopent-4-enoate + Succinate | cytosol | 3.7.1.14 | mhpC | -
OP4ENH: 2-oxopent-4-enoate hydratase | H2O + 2-Oxopent-4-enoate -> 4-Hydroxy-2-oxopentanoate | cytosol | 4.2.1.80 | mhpD | -
HKNTDH: 2-hydroxy-6-ketononotrienedioate hydrolase | H2O + 2-hydroxy-6-ketononatrienedioate -> Fumarate + H+ + 2-Oxopent-4-enoate | cytosol | 3.7.1.14 | mhpC | -
IDOND: L-idonate 5-dehydrogenase | 5-Dehydro-D-gluconate + H+ + NADH <-> L-Idonate + NAD+ | cytosol | 1.1.1.264, 1.1.1.366 | idnD | -
IDOND2: L-indonate 5-dehydrogenase (NADP) | 5-Dehydro-D-gluconate + H+ + NADPH -> L-Idonate + NADP+ | cytosol | 1.1.1.264 | idnD | -
MMCD: Methylmalonyl-CoA decarboxylase | H+ + (S)-Methylmalonyl-CoA -> CO2 + Propanoyl-CoA | cytosol | 4.1.1.41, 4.1.1.9 | scpB | -
MCITS: 2-methylcitrate synthase | H2O + Oxaloacetate + Propanoyl-CoA -> 2-Methylcitrate + CoA + H+ | cytosol | 2.3.3.5 | prpC | -
MCITD: 2-methylcitrate dehydratase | 2-Methylcitrate -> Cis-2-Methylaconitate + H2O | cytosol | 4.2.1.79 | prpD | -
PTA2: Phosphate acetyltransferase | Phosphate + Propanoyl-CoA -> CoA + Propanoyl phosphate | cytosol | 2.3.1.222, 2.3.1.8 | pta | -
PPAKr: Propionate kinase | ADP C10H12N5O10P2 + Propanoyl phosphate <-> ATP C10H12N5O13P3 + Propionate (n-C3:0) | cytosol | 2.7.2.15 | tdcD | -
R5PPpp: Ribose 5-phosphate phosphatase | H2O + Alpha-D-Ribose 5-phosphate -> Phosphate + D-Ribose | periplasm | - | aphA | -
TARTD: L(+)-tartrate dehydratase | L-tartrate -> H2O + Oxaloacetate | cytosol | 4.2.1.32 | ttdA and ttdB | -
TAUDO: Taurine dioxygenase | 2-Oxoglutarate + O2 + Taurine C2H7NO3S -> Aminoacetaldehyde + CO2 + H+ + Sulfite + Succinate | cytosol | 1.14.11.17 | tauD | -
URIH: Uridine hydrolase | H2O + Uridine -> D-Ribose + Uracil | cytosol | 3.2.2.3 | rihC or rihA or rihB | -
XYLK2: L-xylulokinase | ATP C10H12N5O13P3 + L-Xylulose -> ADP C10H12N5O10P2 + H+ + L-Xylulose 5-phosphate | cytosol | 2.7.1.53 | araB or lyxK | -